Amino sugar and nucleotide sugar metabolism in Oligotropha carboxidovorans (strain ATCC 49405 / DSM 1227 / OM5)
Subsystem of Path2Models BMID000000142708, a genome-scale metabolic model of Oligotropha carboxidovorans (strain ATCC 49405 / DSM 1227 / OM5). It holds 25 reactions and 31 genes.
The model assigns no subsystems; reactions are grouped by the KEGG pathway of their KEGG reaction, so a group may be only a fragment of its pathway. Arrows are two-way because the pipeline did not curate directions.

- UDP-D-glucose(2-) <-> UDP-alpha-D-galactose in the intracellular. UDP-glucose 4-epimerase (EC 5.1.3.2), encoded by OCA5_c26470 or MetaCyc_GJPZ_2647_MONOMER.
- UDP-alpha-D-galacturonate <-> UDP-alpha-D-glucuronate(3-) in the intracellular. UDP-glucuronate 4-epimerase (EC 5.1.3.6), encoded by OCA5_c26390.
- H2O + UDP-D-glucose(2-) + 2 NAD(+) <-> 3 H(+) + 2 NADH(2-) + UDP-alpha-D-glucuronate(3-) in the intracellular. UDP-glucose:NAD+ 6-oxidoreductase (EC 1.1.1.22), encoded by OCA5_c05770 or OCA5_c19070 or MetaCyc_GJPZ_577_MONOMER or MetaCyc_GJPZ_1907_MONOMER.
- H(+) + NADH(2-) + UDP-N-acetyl-3-O-(1-carboxylatovinyl)-alpha-D-glucosamine <-> UDP-N-acetyl-alpha-D-muramate + NAD(+) in the intracellular. UDP-N-acetylmuramate:NADP+ oxidoreductase (EC 1.1.1.158), encoded by OCA5_c27240.
- H(+) + UDP-N-acetyl-3-O-(1-carboxylatovinyl)-alpha-D-glucosamine + NADPH <-> NADP(+) + UDP-N-acetyl-alpha-D-muramate in the intracellular. UDP-N-acetylmuramate:NADP+ oxidoreductase (EC 1.1.1.158), encoded by OCA5_c27240 or MetaCyc_GJPZ_2724_MONOMER.
- UDP-N-acetyl-alpha-D-glucosamine(2-) + phosphoenolpyruvate <-> UDP-N-acetyl-3-O-(1-carboxylatovinyl)-alpha-D-glucosamine + phosphate in the intracellular. Phosphoenolpyruvate:UDP-N-acetyl-D-glucosamine 1-carboxyvinyl-transferase (EC 2.5.1.7), encoded by OCA5_c32220 or MetaCyc_GJPZ_3220_MONOMER.
- N,N'-diacetylchitobiose + H2O <-> 2 N-acetyl-D-glucosamine in the intracellular. chitobiose N-acetylglucosaminohydrolase (EC 3.2.1.52), encoded by OCA5_c17610 or MetaCyc_GJPZ_1761_MONOMER.
- (R)-lactate + N-acetyl-D-glucosamine 6-phosphate <-> N-acetyl-beta-muramate 6-phosphate + H2O in the intracellular. N-acetylmuramate 6-phosphate hydro-lyase (N-acetyl-D-glucosamine 6-phosphate forming) (EC 4.2.1.126), no gene assigned.
- beta-D-fructofuranose 6-phosphate(2-) <-> alpha-D-glucose 6-phosphate(2-) in the intracellular. alpha-D-Glucose 6-phosphate ketol-isomerase (EC 5.3.1.9), encoded by OCA5_c28910.
- alpha-D-glucose 6-phosphate(2-) <-> alpha-D-glucose 1-phosphate(2-) in the intracellular. alpha-D-Glucose 1-phosphate 1,6-phosphomutase (EC 5.4.2.10, 5.4.2.2, 5.4.2.5, 5.4.2.6, 5.4.2.8), encoded by OCA5_c05810 or MetaCyc_GJPZ_581_MONOMER.
- H(+) + diphosphate(3-) + UDP-D-glucose(2-) <-> H(+) + UTP (3-) + alpha-D-glucose 1-phosphate(2-) in the intracellular. UTP:alpha-D-glucose-1-phosphate uridylyltransferase (EC 2.7.7.9), encoded by OCA5_c30220 or MetaCyc_GJPZ_3020_MONOMER.
- H(+) + diphosphate(3-) + CDP-D-glucose(2-) <-> H(+) + CTP(3-) + alpha-D-glucose 1-phosphate(2-) in the intracellular. CTP:alpha-D-glucose-1-phosphate cytidylyltransferase (EC 2.7.7.33), encoded by OCA5_c33270 or MetaCyc_GJPZ_3325_MONOMER.
- H(+) + diphosphate(3-) + UDP-N-acetyl-alpha-D-glucosamine(2-) <-> H(+) + UTP (3-) + N-acetyl-alpha-D-glucosamine 1-phosphate(2-) in the intracellular. UTP:N-acetyl-alpha-D-glucosamine-1-phosphate uridylyltransferase (EC 2.7.7.23), encoded by OCA5_c18140 or MetaCyc_GJPZ_1814_MONOMER.
- H(+) + CoA + N-acetyl-alpha-D-glucosamine 1-phosphate(2-) <-> acetyl-CoA(4-) + alpha-D-glucosamine 1-phosphate(1-) in the intracellular. Acetyl-CoA:D-glucosamine-1-phosphate N-acetyltransferase (EC 2.3.1.157), encoded by OCA5_c18140 or MetaCyc_GJPZ_1814_MONOMER.
- alpha-D-glucosamine 1-phosphate(1-) <-> 2-ammonio-2-deoxy-D-glucopyranose 6-phosphate(1-) in the intracellular. D-Glucosamine 1-phosphate 1,6-phosphomutase (EC 5.4.2.10, 5.4.2.2), encoded by OCA5_c09430 or MetaCyc_GJPZ_943_MONOMER.
- L-glutamine zwitterion + beta-D-fructofuranose 6-phosphate(2-) <-> 2-ammonio-2-deoxy-D-glucopyranose 6-phosphate(1-) + L-glutamate in the intracellular. L-glutamine:D-fructose-6-phosphate isomerase (deaminating) (EC 2.6.1.16), encoded by OCA5_c18150 or MetaCyc_GJPZ_1815_MONOMER.
- H2O + 2-ammonio-2-deoxy-D-glucopyranose 6-phosphate(1-) <-> NH4(+) + beta-D-fructofuranose 6-phosphate(2-) in the intracellular. D-glucosamine-6-phosphate aminohydrolase (ketol isomerizing) (EC 3.5.99.6), encoded by OCA5_c18150.
- beta-D-fructofuranose 6-phosphate(2-) <-> D-mannopyranose 6-phosphate(2-) in the intracellular. D-mannose-6-phosphate aldose-ketose-isomerase (EC 5.3.1.8), encoded by MetaCyc_GJPZ_1908_MONOMER.
- 2 H(+) + D-mannopyranose 6-phosphate(2-) + Protein histidine <-> D-mannopyranose + Protein N(pi)-phospho-L-histidine in the intracellular. Protein-N(pai)-phosphohistidine:sugar N(pai)-phosphotransferase (EC 2.7.1.69), encoded by OCA5_c05650.
- H(+) + D-mannopyranose 6-phosphate(2-) + ADP <-> D-mannopyranose + ATP in the intracellular. ATP:D-mannose 6-phosphotransferase (EC 2.7.1.1, 2.7.1.7), encoded by OCA5_c05650.
- alpha-D-mannose 1-phosphate(2-) <-> D-mannopyranose 6-phosphate(2-) in the intracellular. D-mannose 6-phosphate 1,6-phosphomutase (EC 5.4.2.8), encoded by OCA5_c05810 or MetaCyc_GJPZ_581_MONOMER.
- H(+) + alpha-D-glucose 6-phosphate(2-) + ADP <-> ATP + alpha-D-glucose in the intracellular. ATP:alpha-D-glucose 6-phosphotransferase (EC 2.7.1.1, 2.7.1.2), encoded by OCA5_c26230.
- an oligophosphate + alpha-D-glucose <-> an oligophosphate + alpha-D-glucose 6-phosphate(2-) in the intracellular. Polyphosphate:D-glucose 6-phosphotransferase (EC 2.7.1.63), encoded by OCA5_c26230.
- H(+) + GTP + alpha-D-mannose 1-phosphate(2-) <-> diphosphate(3-) + GDP-alpha-D-mannose in the intracellular. GTP:alpha-D-mannose-1-phosphate guanylyltransferase (EC 2.7.7.13), encoded by OCA5_c19080 or MetaCyc_GJPZ_1908_MONOMER or MetaCyc_GJPZ_2638_MONOMER.
- H(+) + GDP-alpha-D-mannose + phosphate <-> H(+) + GDP(2-) + alpha-D-mannose 1-phosphate(2-) in the intracellular. GDP:D-mannose-1-phosphate guanylyltransferase (EC 2.7.7.22), encoded by OCA5_c19080 or MetaCyc_GJPZ_1908_MONOMER.